De Novo Triacylglycerol Biosynthesis TG(i-22:0/13:0/i-19:0) (SMP0041662, PW042566)

Organism: Homo sapiens
Category: Metabolic

Summary:
A triglyceride (TG, triacylglycerol, TAG, or triacylglyceride) is an ester derived from glycerol and three fatty acids. Triglycerides are the main constituents of body fat in humans and other animals, as well as vegetable fat. They are also present in the blood to enable the bidirectional transference of adipose fat and blood glucose from the liver, and are a major component of human skin oils. (Wikipedia) De novo biosynthesis of triglycerides is also known as the phosphatidic acid pathway, and it is mainly associated with the liver and adipose tissue. All membrane-localized enzymes are coloured dark green in the image. First, dihydroxyacetone phosphate (or glycerone phosphate) from glycolysis is used by the cytosolic enzyme glycerol-3-phosphate dehydrogenase [NAD(+)] to synthesize sn-glycerol 3-phosphate. Second, the mitochondrial outer membrane enzyme glycerol-3-phosphate acyltransferase esterifies an acyl-group to the sn-1 position of sn-glycerol 3-phosphate to form 1-acyl-sn-glycerol 3-phosphate (lysophosphatidic acid or LPA). The next three steps are localized to the endoplasmic reticulum membrane. The enzyme 1-acyl-sn-glycerol-3-phosphate acyltransferase converts LPA into phosphatidic acid (1,2-diacyl-sn-glycerol 3-phosphate) by esterifying an acyl-group to the sn-2 position of the glycerol backbone. Next, magnesium-dependent phosphatidate phosphatase catalyzes the conversion of phosphatidic acid into diacylglycerol. Last, the enzyme diacylglycerol O-acyltransferase synthesizes triacylglycerol from diacylglycerol and a fatty acyl-CoA.

Reactions and transport:
1. NADH + Dihydroxyacetone phosphate + Hydrogen Ion => NAD + Glycerol 3-phosphate; catalyst: Glycerol-3-phosphate dehydrogenase [NAD(+)], cytoplasmic (GPD1)
2. Isodocosanoyl-CoA + Glycerol 3-phosphate => Coenzyme A + LPA(i-22:0/0:0); catalyst: Glycerol-3-phosphate acyltransferase 1, mitochondrial (GPAM)
3. LPA(i-22:0/0:0) + Tridecanoyl-CoA => Coenzyme A + PA(i-22:0/13:0); catalyst: 1-acyl-sn-glycerol-3-phosphate acyltransferase alpha (AGPAT1)
4. PA(i-22:0/13:0) + Water => DG(i-22:0/13:0/0:0) + Phosphate; catalyst: Phosphatidate phosphatase LPIN1 (LPIN1)
5. Isononadecanoyl-CoA + DG(i-22:0/13:0/0:0) => TG(i-22:0/13:0/i-19:0) + Coenzyme A; catalyst: Diacylglycerol O-acyltransferase 1 (DGAT1)

Linked pathways:
Glycolysis via Dihydroxyacetone phosphate

Proteins:
Glycerol-3-phosphate acyltransferase 1, mitochondrial (GPAM, Q9HCL2); Glycerol-3-phosphate dehydrogenase [NAD(+)], cytoplasmic (GPD1, P21695); 1-acyl-sn-glycerol-3-phosphate acyltransferase alpha (AGPAT1, Q99943); Diacylglycerol O-acyltransferase 1 (DGAT1, O75907); Phosphatidate phosphatase LPIN1 (LPIN1, Q14693)

Metabolites:
Coenzyme A; DG(i-22:0/13:0/0:0); Dihydroxyacetone phosphate; Glycerol 3-phosphate; Hydrogen Ion; Isodocosanoyl-CoA; Isononadecanoyl-CoA; LPA(i-22:0/0:0); NAD; NADH; PA(i-22:0/13:0); Phosphate; TG(i-22:0/13:0/i-19:0); Tridecanoyl-CoA; Water

References:
PMID 18238778, PMID 21873652, PMID 16214399, PMID 8944226, PMID 24549054, PMID 7772607, PMID 14702039, PMID 17974005